Glycerophospholipid metabolism in Lactiplantibacillus plantarum
Subsystem of Lactobacillus plantarum strain Nizo2457 (Tjmoutinho/Lactobacillus), a genome-scale metabolic model of Lactiplantibacillus plantarum. It holds 10 reactions and 11 genes.
The model file names no subsystems; reactions are grouped by the subsystem or pathway that their identifiers have in BiGG, VMH, KEGG or MetaCyc, so a group may be only a fragment of its pathway.

1. sn-Glycero-3-phosphocholine glycerophosphohydrolase (rxn00758_c), EC 3.1.4.2, 3.1.4.46
   H2O + Glycerophosphocholine → H+ + Glycerol-3-phosphate + Choline  (cytosol)
   Genes: 1590_._239_._peg_._210 or 1590_._239_._peg_._2626 or 1590_._239_._peg_._875

2. sn-Glycerol-3-phosphate:oxygen 2-oxidoreductase (rxn00614_c), EC 1.1.3.21
   O2 + Glycerol-3-phosphate → H2O2 + Glycerone-phosphate  (cytosol)
   Genes: 1590_._239_._peg_._1536

3. sn-Glycerol-3-phosphate:NADP+ 2-oxidoreductase (rxn00612_c), EC 1.1.1.94
   NADP + Glycerol-3-phosphate ⇌ NADPH + H+ + Glycerone-phosphate  (cytosol)
   Genes: 1590_._239_._peg_._3117 or 1590_._239_._peg_._3117

4. sn-Glycerol-3-phosphate:NAD+ 2-oxidoreductase (rxn00611_c), EC 1.1.1.8, 1.1.1.94
   NAD + Glycerol-3-phosphate ⇌ NADH + H+ + Glycerone-phosphate  (cytosol)
   Genes: 1590_._239_._peg_._3117 or 1590_._239_._peg_._3117

5. Acyl-CoA:glycerone-phosphate O-acyltransferase (rxn05919_c), EC 2.3.1.42
   Glycerone-phosphate + Acyl-CoA ⇌ CoA + Acylglycerone phosphate  (cytosol)
   Genes: 1590_._239_._peg_._2660

6. sn-Glycero-3-phosphoethanolamine glycerophosphohydrolase (rxn01073_c), EC 3.1.4.2, 3.1.4.46
   H2O + Glycerophosphoethanolamine ⇌ H+ + Glycerol-3-phosphate + Aminoethanol  (cytosol)
   Genes: 1590_._239_._peg_._210 or 1590_._239_._peg_._2626 or 1590_._239_._peg_._875

7. CTP:sn-glycerol-3-phosphate cytidylyltransferase (rxn00621_c), EC 2.7.7.39
   CTP + Glycerol-3-phosphate ⇌ PPi + CDPglycerol  (cytosol)
   Genes: 1590_._239_._peg_._1062 or 1590_._239_._peg_._718

8. ethanolamine ammonia-lyase (acetaldehyde-forming) (rxn00539_c), EC 4.3.1.7
   Aminoethanol ⇌ NH3 + Acetaldehyde  (cytosol)
   Genes: 1590_._239_._peg_._2838

9. ATP:choline phosphotransferase (rxn00751_c), EC 2.7.1.32
   ATP + Choline ⇌ ADP + H+ + Phosphocholine  (cytosol)
   Genes: 1590_._239_._peg_._66

10. CTP:ethanolamine-phosphate cytidylyltransferase (rxn01479_c), EC 2.7.7.14
   CTP + Phosphoethanolamine ⇌ PPi + CDPethanolamine  (cytosol)
   Genes: 1590_._239_._peg_._252